The Consensus Genome-Scale Metabolic Model of Yeast (hongzhonglu/digital_cell_course): Porphyrin and chlorophyll metabolism
Organism: Saccharomyces cerevisiae S288C
10 reactions and 12 genes.

1. 5-aminolevulinate synthase, EC 2.3.1.37
   H+ + L-glycine + succinyl-CoA → 5-aminolevulinate + carbon dioxide + coenzyme A  (mitochondrion)
   Genes: HEM1 [YDR232W]

2. porphobilinogen synthase, EC 4.2.1.24
   2 5-aminolevulinate → H+ + 2 H2O + porphobilinogen  (cytoplasm)
   Genes: HEM2 [YGL040C]

3. hydroxymethylbilane synthase, EC 2.5.1.61
   H2O + 4 porphobilinogen → 4 ammonium + preuroporphyrinogen  (cytoplasm)
   Genes: HEM3 [YDL205C]

4. uroporphyrinogen-III synthase, EC 4.2.1.75
   preuroporphyrinogen → H2O + uroporphyrinogen III  (cytoplasm)
   Genes: HEM4 [YOR278W]

5. uroporphyrinogen decarboxylase (uroporphyrinogen III), EC 4.1.1.37
   4 H+ + uroporphyrinogen III → 4 carbon dioxide + coproporphyrinogen III  (cytoplasm)
   Genes: HEM12 [YDR047W]

6. coproporphyrinogen oxidase (O2 required), EC 1.3.3.3
   coproporphyrinogen III + 2 H+ + oxygen → 2 carbon dioxide + 2 H2O + protoporphyrinogen  (cytoplasm)
   Genes: HEM13 [YDR044W]

7. protoporphyrinogen oxidase, EC 1.3.3.4
   3 oxygen + 2 protoporphyrinogen → 6 H2O + 2 protoporphyrin  (mitochondrion)
   Genes: HEM14 [YER014W]

8. ferrochelatase, EC 4.99.1.1
   iron(2+) + protoporphyrin → ferroheme b + 2 H+  (mitochondrion)
   Genes: HEM15 [YOR176W]

9. Heme O synthase, EC 2.5.1.-
   farnesyl diphosphate + ferroheme b + H2O → diphosphate + heme o  (mitochondrion)
   Genes: COX10 [YPL172C]
   Evidence: PMID 11788607

10. heme O monooxygenase, EC 1.18.1.6
   heme o + NADH + oxygen → H2O + heme a + NAD  (mitochondrion)
   Genes: COX15 [YER141W] or (ARH1 [YDR376W] and YAH1 [YPL252C])
   Evidence: PMID 11788607